Pathway: Bacterial secretion system - Bacillus anthracis Sterne
KEGG pathway bat03070
Organism: Bacillus anthracis Sterne (Prokaryotes > Bacteria > Bacilli > Bacillus)
The steps and any description are KEGG's general ones. This genome's genes are matched to them by orthology.
Class: Environmental Information Processing > Membrane transport

Gram-negative bacteria secrete a wide range of proteins whose functions include biogenesis of organelles, such as pilli and flagella, nutrient acquisition, virulence, and efflux of drugs and other toxins. Six distinct secretion systems have been shown to mediate protein export through the inner and outer membranes of Gram-negative bacteria. These pathways are highly conserved throughout the Gram-negative bacterial species. In Gram-positive bacteria, secreted proteins are commonly translocated across the single membrane by the Sec pathway or the two-arginine (Tat) pathway.

Genes:
  BAS4306: protein-export membrane protein SecDF [K12257]
  BAS0095: preprotein translocase, SecE subunit [K03073]
  BAS4958: preprotein translocase, SecG subunit [K03075]
  BAS0130: preprotein translocase, SecY subunit [K03076]
  BAS2547: preprotein translocase, SecY subunit [K03076]
  BAS4311: preprotein translocase, YajC subunit [K03210]
  BAS4889: stage III sporulation protein J [K03217]
  BAS5339: stage III sporulation protein J [K03217]
  BAS0838: preprotein translocase, SecA subunit [K03070; EC 7.4.2.8]
  BAS5038: preprotein translocase, SecA subunit [K03070; EC 7.4.2.8]
  BAS3698: signal recognition particle-docking protein FtsY [K03110]
  BAS3696: signal recognition particle protein [K03106; EC 3.6.5.4]
  BAS2088: twin-arginine translocation protein, TatA/E family [K03116]
  BAS2089: TatCD protein [K03118]
